filtered-Reactions.tbl (DriesClose/Validation-PaRMMoSaHN): cyanide degradation
Organism: an organism or community that the file does not name
3 reactions and 1 gene.

1. Cysteine hydrogen-sulfide-lyase (adding HCN) (rxn02041_c0), EC 4.4.1.9
   HCN + Cysteine <-> H+ + H2S + L-3-Cyanoalanine  (cytosol)
   Genes: MAHDIM_02975
   KEGG R02846, R03524; MetaNetX MNXR107771

2. L-cysteine hydrogen-sulfide-lyase (adding HCN) (rxn02516_c0), EC 4.4.1.9
   L-Cysteine + HCN -> H+ + H2S + L-3-Cyanoalanine  (cytosol)
   Genes: MAHDIM_02975
   KEGG R02846, R03524; MetaNetX MNXR107771

3. Cysteine hydrogen-sulfide-lyase (adding HCN) (rxn15370_c0), EC 4.4.1.9
   HCN + D-Cysteine -> H+ + H2S + L-3-Cyanoalanine  (cytosol)
   Genes: MAHDIM_02975